EMBL GEMs Streptomyces gilvigriseus MUSC 26: Membrane Lipid Metabolism
Organism: Streptomyces gilvigriseus MUSC 26
51 reactions and 23 genes.
The model file names no subsystems; reactions are grouped by the subsystem or pathway that their identifiers have in BiGG, VMH, KEGG or MetaCyc, so a group may be only a fragment of its pathway.

1. Acyl-CoA dehydrogenase (butanoyl-CoA) (ACOAD1f), EC 1.3.99.3
   Butanoyl-CoA + FAD <=> Crotonoyl-CoA + FADH2  (cytosol)
   Genes: WP_071654850.1 or WP_071655460.1 or WP_071655845.1

2. 3-hydroxyacyl-CoA dehydratase (3-hydroxybutanoyl-CoA) (ECOAH1), EC 4.2.1.55
   (S)-3-Hydroxybutanoyl-CoA <=> Crotonoyl-CoA + H2O  (cytosol)
   Genes: WP_071655050.1 or WP_071655457.1 or WP_071657507.1 or WP_071658137.1 or WP_071658459.1

3. Acyl-CoA dehydrogenase (hexanoyl-CoA) (ACOAD2f), EC 1.3.99.3
   FAD + Hexanoyl-CoA (n-C6:0CoA) <=> FADH2 + Trans-Hex-2-enoyl-CoA  (cytosol)
   Genes: WP_071654850.1 or WP_071655460.1 or WP_071655845.1

4. 3-hydroxyacyl-CoA dehydratase (3-hydroxyhexanoyl-CoA) (ECOAH2), EC 4.2.1.74
   (S)-3-Hydroxyhexanoyl-CoA <=> H2O + Trans-Hex-2-enoyl-CoA  (cytosol)
   Genes: WP_071655050.1 or WP_071655457.1 or WP_071657507.1 or WP_071658137.1 or WP_071658459.1

5. Acyl-CoA dehydrogenase (octanoyl-CoA) (ACOAD3f), EC 1.3.99.3
   FAD + Octanoyl-CoA (n-C8:0CoA) <=> FADH2 + Trans-Oct-2-enoyl-CoA  (cytosol)
   Genes: WP_071654850.1 or WP_071655460.1 or WP_071655845.1

6. 3-hydroxyacyl-CoA dehydratase (3-hydroxyoctanoyl-CoA) (ECOAH3), EC 4.2.1.74
   (S)-3-Hydroxyoctanoyl-CoA <=> H2O + Trans-Oct-2-enoyl-CoA  (cytosol)
   Genes: WP_071655050.1 or WP_071655457.1 or WP_071657507.1 or WP_071658137.1 or WP_071658459.1

7. Acyl-CoA dehydrogenase (dodecanoyl-CoA) (ACOAD5f), EC 1.3.99.3
   Dodecanoyl-CoA (n-C12:0CoA) + FAD => Trans-Dodec-2-enoyl-CoA + FADH2  (cytosol)
   Genes: WP_071654850.1 or WP_071655460.1 or WP_071655845.1

8. 3-hydroxyacyl-CoA dehydratase (3-hydroxydodecanoyl-CoA) (ECOAH5), EC 4.2.1.74
   (S)-3-Hydroxydodecanoyl-CoA <=> Trans-Dodec-2-enoyl-CoA + H2O  (cytosol)
   Genes: WP_071655050.1 or WP_071657507.1 or WP_071658137.1 or WP_071658459.1

9. Acyl-CoA dehydrogenase (tetradecanoyl-CoA) (ACOAD6f), EC 1.3.99.3
   FAD + Tetradecanoyl-CoA (n-C14:0CoA) <=> FADH2 + Trans-Tetradec-2-enoyl-CoA  (cytosol)
   Genes: WP_071654850.1 or WP_071655460.1 or WP_071655845.1

10. 3-cis-2-trans-enoyl-CoA isomerase (CTECOAI6), EC 5.3.3.8
   Tetradecenoyl-CoA (n-C14:1CoA) <=> Trans-Tetradec-2-enoyl-CoA  (cytosol)
   Genes: WP_071655050.1 or WP_071657507.1 or WP_071658137.1

11. 3-hydroxyacyl-CoA dehydratase (3-hydroxytetradecanoyl-CoA) (ECOAH6), EC 4.2.1.74
   (S)-3-Hydroxytetradecanoyl-CoA <=> H2O + Trans-Tetradec-2-enoyl-CoA  (cytosol)
   Genes: WP_071655050.1 or WP_071655457.1 or WP_071657507.1 or WP_071658137.1 or WP_071658459.1

12. Acyl-CoA dehydrogenase (octadecanoyl-CoA) (ACOAD8f)
   FAD + Stearoyl-CoA (n-C18:0CoA) <=> FADH2 + Trans-Octadec-2-enoyl-CoA  (cytosol)
   Genes: WP_071654850.1 or WP_071655460.1 or WP_071655845.1

13. 3-cis-2-trans-enoyl-CoA isomerase (CTECOAI8), EC 5.3.3.8
   Octadecenoyl-CoA (n-C18:1CoA) <=> Trans-Octadec-2-enoyl-CoA  (cytosol)
   Genes: WP_071655050.1 or WP_071657507.1 or WP_071658137.1

14. 3-hydroxyacyl-CoA dehydratase (3-hydroxyoctadecanoyl-CoA) (ECOAH8), EC 4.2.1.134
   (S)-3-Hydroxyoctadecanoyl-CoA <=> H2O + Trans-Octadec-2-enoyl-CoA  (cytosol)
   Genes: WP_071655050.1 or WP_071657507.1 or WP_071658137.1 or WP_071658459.1

15. 3-cis-2-trans-enoyl-CoA isomerase (CTECOAI7), EC 5.3.3.8
   Hexadecenoyl-CoA (n-C16:1CoA) <=> Trans-Hexadec-2-enoyl-CoA  (cytosol)
   Genes: WP_071655050.1 or WP_071657507.1 or WP_071658137.1

16. Acyl-CoA dehydrogenase (hexadecanoyl-CoA) (ACOAD7f), EC 1.3.99.3
   FAD + Palmitoyl-CoA (n-C16:0CoA) <=> FADH2 + Trans-Hexadec-2-enoyl-CoA  (cytosol)
   Genes: WP_071654850.1 or WP_071655460.1 or WP_071655845.1

17. 3-hydroxyacyl-CoA dehydratase (3-hydroxyhexadecanoyl-CoA) (ECOAH7), EC 4.2.1.74
   (S)-3-Hydroxyhexadecanoyl-CoA <=> H2O + Trans-Hexadec-2-enoyl-CoA  (cytosol)
   Genes: WP_071655050.1 or WP_071655457.1 or WP_071657507.1 or WP_071658137.1 or WP_071658459.1

18. Acetyl-CoA C-acetyltransferase (ACACT1r), EC 2.3.1.9
   2 Acetyl-CoA <=> Acetoacetyl-CoA + CoA  (cytosol)
   Genes: WP_071655169.1 or WP_071656070.1 or WP_071658384.1 or WP_071658460.1 or WP_079169935.1

19. 3-hydroxyacyl-CoA dehydrogenase (acetoacetyl-CoA) (HACD1), EC 1.1.1.35
   Acetoacetyl-CoA + H+ + NADH <=> (S)-3-Hydroxybutanoyl-CoA + NAD+  (cytosol)
   Genes: WP_071658459.1 or WP_079170335.1

20. 3-hydroxyacyl-CoA dehydrogenase (acetoacetyl-CoA) (HACD1i), EC 1.1.1.35
   (S)-3-Hydroxybutanoyl-CoA + NAD+ => Acetoacetyl-CoA + H+ + NADH  (cytosol)
   Genes: WP_071658459.1

21. 3-ketoacyl-CoA thiolase (KAT1), EC 2.3.1.9
   Acetoacetyl-CoA + CoA => 2 Acetyl-CoA  (cytosol)
   Genes: WP_071658460.1 or WP_079169935.1

22. Acetyl-CoA C-acyltransferase (butanoyl-CoA) (r) (ACACT2r), EC 2.3.1.9
   Acetyl-CoA + Butanoyl-CoA <=> 3-Oxohexanoyl-CoA + CoA  (cytosol)
   Genes: WP_071655169.1 or WP_071656070.1 or WP_071658460.1 or WP_079169935.1

23. 3-hydroxyacyl-CoA dehydrogenase (3-oxohexanoyl-CoA) (HACD2), EC 1.1.1.35
   3-Oxohexanoyl-CoA + H+ + NADH <=> (S)-3-Hydroxyhexanoyl-CoA + NAD+  (cytosol)
   Genes: WP_071658459.1 or WP_079170335.1

24. 3-hydroxyacyl-CoA dehydrogenase (3-oxohexanoyl-CoA) (HACD2i), EC 1.1.1.35
   (S)-3-Hydroxyhexanoyl-CoA + NAD+ => 3-Oxohexanoyl-CoA + H+ + NADH  (cytosol)
   Genes: WP_071658459.1

25. Acetyl-CoA C-acyltransferase (hexanoyl-CoA) (r) (ACACT3r), EC 2.3.1.9
   Acetyl-CoA + Hexanoyl-CoA (n-C6:0CoA) <=> 3-Oxooctanoyl-CoA + CoA  (cytosol)
   Genes: WP_071655169.1 or WP_071656070.1 or WP_071658460.1 or WP_079169935.1

26. 3-hydroxyacyl-CoA dehydrogenase (3-oxooctanoyl-CoA) (HACD3), EC 1.1.1.35
   3-Oxooctanoyl-CoA + H+ + NADH <=> (S)-3-Hydroxyoctanoyl-CoA + NAD+  (cytosol)
   Genes: WP_071658459.1 or WP_079170335.1

27. 3-hydroxyacyl-CoA dehydrogenase (3-oxooctanoyl-CoA) (HACD3i), EC 1.1.1.35
   (S)-3-Hydroxyoctanoyl-CoA + NAD+ => 3-Oxooctanoyl-CoA + H+ + NADH  (cytosol)
   Genes: WP_071658459.1

28. Acetyl-CoA C-acyltransferase (octanoyl-CoA) (r) (ACACT4r), EC 2.3.1.9
   Acetyl-CoA + Octanoyl-CoA (n-C8:0CoA) <=> 3-Oxodecanoyl-CoA + CoA  (cytosol)
   Genes: WP_071655169.1 or WP_071656070.1 or WP_071658460.1 or WP_079169935.1

29. 3-hydroxyacyl-CoA dehydrogenase (3-oxodecanoyl-CoA) (HACD4), EC 1.1.1.35
   3-Oxodecanoyl-CoA + H+ + NADH <=> (S)-3-Hydroxydecanoyl-CoA + NAD+  (cytosol)
   Genes: WP_071658459.1 or WP_079170335.1

30. 3-hydroxyacyl-CoA dehydratase (3-hydroxydecanoyl-CoA) (ECOAH4), EC 4.2.1.74
   (S)-3-Hydroxydecanoyl-CoA <=> Trans-Dec-2-enoyl-CoA + H2O  (cytosol)
   Genes: WP_071655050.1 or WP_071655457.1 or WP_071657507.1 or WP_071658137.1 or WP_071658459.1

31. Acyl-CoA dehydrogenase (decanoyl-CoA) (ACOAD4f), EC 1.3.99.3
   Decanoyl-CoA (n-C10:0CoA) + FAD <=> Trans-Dec-2-enoyl-CoA + FADH2  (cytosol)
   Genes: WP_071654850.1 or WP_071655460.1 or WP_071655845.1

32. 3-hydroxyacyl-CoA dehydrogenase (3-oxodecanoyl-CoA) (HACD4i), EC 1.1.1.35
   (S)-3-Hydroxydecanoyl-CoA + NAD+ => 3-Oxodecanoyl-CoA + H+ + NADH  (cytosol)
   Genes: WP_071658459.1

33. Acetyl-CoA C-acyltransferase (dodecanoyl-CoA) (r) (ACACT6r), EC 2.3.1.9
   Acetyl-CoA + Dodecanoyl-CoA (n-C12:0CoA) <=> 3-Oxotetradecanoyl-CoA + CoA  (cytosol)
   Genes: WP_071655169.1 or WP_071656070.1 or WP_071658460.1 or WP_079169935.1

34. 3-hydroxyacyl-CoA dehydrogenase (3-oxotetradecanoyl-CoA) (HACD6), EC 1.1.1.35
   3-Oxotetradecanoyl-CoA + H+ + NADH <=> (S)-3-Hydroxytetradecanoyl-CoA + NAD+  (cytosol)
   Genes: WP_071658459.1 or WP_079170335.1

35. 3-hydroxyacyl-CoA dehydrogenase (3-oxotetradecanoyl-CoA) (HACD6i), EC 1.1.1.35
   (S)-3-Hydroxytetradecanoyl-CoA + NAD+ => 3-Oxotetradecanoyl-CoA + H+ + NADH  (cytosol)
   Genes: WP_071658459.1

36. Acetyl-CoA C-acyltransferase (tetradecanoyl-CoA) (r) (ACACT7r), EC 2.3.1.9
   Acetyl-CoA + Tetradecanoyl-CoA (n-C14:0CoA) <=> 3-Oxohexadecanoyl-CoA + CoA  (cytosol)
   Genes: WP_071655169.1 or WP_071656070.1 or WP_071658460.1 or WP_079169935.1

37. 3-hydroxyacyl-CoA dehydrogenase (3-oxohexadecanoyl-CoA) (HACD7), EC 1.1.1.35
   3-Oxohexadecanoyl-CoA + H+ + NADH <=> (S)-3-Hydroxyhexadecanoyl-CoA + NAD+  (cytosol)
   Genes: WP_071658459.1 or WP_079170335.1

38. 3-hydroxyacyl-CoA dehydrogenase (3-oxohexadecanoyl-CoA) (HACD7i), EC 1.1.1.35
   (S)-3-Hydroxyhexadecanoyl-CoA + NAD+ => 3-Oxohexadecanoyl-CoA + H+ + NADH  (cytosol)
   Genes: WP_071658459.1

39. Acetyl-CoA acyltransferase (hexadecanoyl-CoA), (r) (ACACT8r)
   3-Oxooctadecanoyl-CoA + CoA <=> Acetyl-CoA + Palmitoyl-CoA (n-C16:0CoA)  (cytosol)
   Genes: WP_071656070.1 or WP_071658460.1 or WP_079169935.1

40. Acetyl-CoA carboxylase (ACCOAC), EC 6.4.1.2
   Acetyl-CoA + ATP + Bicarbonate => ADP + H+ + Malonyl-CoA + Phosphate  (cytosol)

41. Malonyl-CoA-ACP transacylase (MCOATA), EC 2.3.1.86
   Acyl carrier protein + Malonyl-CoA <=> CoA + Malonyl-[acyl-carrier protein]  (cytosol)
   Genes: WP_071655519.1

42. Beta-ketoacyl-ACP synthase (KAS14), EC 2.3.1.86
   Acetyl-ACP + H+ + Malonyl-[acyl-carrier protein] => Acyl carrier protein + Acetoacetyl-ACP + CO2  (cytosol)
   Genes: WP_071655522.1 or WP_071656106.1 or WP_079170151.1 or (WP_071655522.1 and WP_079170151.1)

43. Acetyl-CoA ACP transacylase (ACOATA), EC 2.3.1.86
   Acyl carrier protein + Acetyl-CoA <=> Acetyl-ACP + CoA  (cytosol)
   Genes: WP_071655522.1 or WP_071656106.1 or WP_071657696.1 or WP_079170151.1

44. Beta-ketoacyl-ACP synthase (2) (KAS15), EC 2.3.1.180
   Acetyl-CoA + H+ + Malonyl-[acyl-carrier protein] => Acetoacetyl-ACP + CO2 + CoA  (cytosol)
   Genes: WP_071655522.1 or WP_071656106.1 or WP_071657696.1 or WP_079170151.1 or (WP_071655522.1 and WP_079170151.1)

45. 3-hydroxy-myristoyl-ACP synthesis (KAS16)
   Dodecanoyl-ACP (n-C12:0ACP) + 2 H+ + Malonyl-[acyl-carrier protein] + NADPH => (R)-3-Hydroxytetradecanoyl-[acyl-carrier protein] + Acyl carrier protein + CO2 + NADP+  (cytosol)
   Genes: (WP_071654846.1 and WP_071655522.1) or (WP_071655310.1 and WP_071655522.1 and WP_079170151.1) or (WP_071655522.1 and WP_071656482.1 and WP_079170151.1) or (WP_071655522.1 and WP_071656590.1 and WP_079170151.1)

46. Malonyl-ACP decarboxylase (MACPD), EC 4.1.1.87
   H+ + Malonyl-[acyl-carrier protein] => Acetyl-ACP + CO2  (cytosol)
   Genes: WP_071655522.1 or WP_071656106.1 or WP_079170151.1

47. Acetyl-CoA C-acyltransferase (decanoyl-CoA) (r) (ACACT5r), EC 2.3.1.9
   3-Oxododecanoyl-CoA + CoA => Acetyl-CoA + Decanoyl-CoA (n-C10:0CoA)  (cytosol)
   Genes: WP_071655169.1 or WP_071656070.1 or WP_071658460.1 or WP_079169935.1

48. 3-hydroxyacyl-CoA dehydrogenase (3-oxododecanoyl-CoA) (HACD5), EC 1.1.1.35
   3-Oxododecanoyl-CoA + H+ + NADH <=> (S)-3-Hydroxydodecanoyl-CoA + NAD+  (cytosol)
   Genes: WP_071658459.1 or WP_079170335.1

49. 3-hydroxyacyl-CoA dehydrogenase (3-oxododecanoyl-CoA) (HACD5i), EC 1.1.1.35
   (S)-3-Hydroxydodecanoyl-CoA + NAD+ => 3-Oxododecanoyl-CoA + H+ + NADH  (cytosol)
   Genes: WP_071658459.1

50. 3-hydroxyacyl-CoA dehydrogenase (3-oxooctadecanoyl-CoA), peroxisomal (HACD8), EC 1.1.1.35
   3-Oxooctadecanoyl-CoA + H+ + NADH <=> (S)-3-Hydroxyoctadecanoyl-CoA + NAD+  (cytosol)
   Genes: WP_071658459.1 or WP_079170335.1

51. 3-hydroxyacyl-CoA dehydrogenase (3-oxooctadecanoyl-CoA) (HACD8i), EC 1.1.1.35
   (S)-3-Hydroxyoctadecanoyl-CoA + NAD+ => 3-Oxooctadecanoyl-CoA + H+ + NADH  (cytosol)
   Genes: WP_071658459.1

Genes: WP_071655169.1, WP_071656070.1, WP_071658384.1, WP_071658460.1, WP_079169935.1, WP_071654850.1, WP_071655460.1, WP_071655845.1, WP_071655522.1, WP_071656106.1, WP_071657696.1, WP_079170151.1, WP_071655050.1, WP_071657507.1, WP_071658137.1, WP_071655457.1, WP_071658459.1, WP_079170335.1, WP_071654846.1, WP_071655310.1, WP_071656482.1, WP_071656590.1, WP_071655519.1